One subsystem of reduced_model_S39 (LewisLabUCSD/iCHO3K), a genome-scale metabolic model of an organism or community that the file does not name: 6 reactions and 3 genes.

1. hydrogen-peroxide:hydrogen-peroxide oxidoreductase EC:1.11.1.6, EC 1.11.1.21
   2 hydrogen peroxide => 2 h2o + o2  (cytosol)
   Genes: Cat

2. catalase, EC 1.11.1.21, 1.11.1.6
   2 hydrogen peroxide => 2 h2o + o2  (mitochondrion)
   Genes: Cat

3. superoxide dismutase, EC 1.15.1.1
   2 H+ + 2 superoxide anion => o2 + hydrogen peroxide  (cytosol)
   Genes: Sod1

4. superoxide dismutase, EC 1.15.1.1
   2 H+ + 2 superoxide anion => o2 + hydrogen peroxide  (mitochondrion)
   Genes: Sod2

5. superoxide dismutase, nuclear, EC 1.15.1.1
   2 H+ + 2 superoxide anion => hydrogen peroxide + o2  (nucleus)
   Genes: Sod1

6. superoxide dismutase, peroxisome, EC 1.15.1.1
   2 H+ + 2 superoxide anion => o2 + hydrogen peroxide  (peroxisome)
   Genes: Sod1

Genes: Cat, Sod1, Sod2

Subsystem: ROS DETOXIFICATION